Cardiolipin Biosynthesis CL(15:0/a-15:0/i-15:0/i-19:0) (SMP0222519)

Organism: Homo sapiens
Category: Metabolite Pathway / Metabolic

Summary:
Cardiolipin (CL) is an important component of the inner mitochondrial membrane where it constitutes about 20% of the total lipid composition. It is essential for the optimal function of numerous enzymes that are involved in mitochondrial energy metabolism (Wikipedia). Cardiolipin biosynthesis occurs mainly in the mitochondria, but there also exists an alternative synthesis route for CDP-diacylglycerol that takes place in the endoplasmic reticulum. This second route may supplement this pathway. All membrane-localized enzymes are coloured dark green in the image. First, dihydroxyacetone phosphate (or glycerone phosphate) from glycolysis is used by the cytosolic enzyme glycerol-3-phosphate dehydrogenase [NAD(+)] to synthesize sn-glycerol 3-phosphate. Second, the mitochondrial outer membrane enzyme glycerol-3-phosphate acyltransferase esterifies an acyl-group to the sn-1 position of sn-glycerol 3-phosphate to form 1-acyl-sn-glycerol 3-phosphate (lysophosphatidic acid or LPA). Third, the enzyme 1-acyl-sn-glycerol-3-phosphate acyltransferase converts LPA into phosphatidic acid (PA or 1,2-diacyl-sn-glycerol 3-phosphate) by esterifying an acyl-group to the sn-2 position of the glycerol backbone. PA is then transferred to the inner mitochondrial membrane to continue cardiolipin synthesis. Fourth, magnesium-dependent phosphatidate cytidylyltransferase catalyzes the conversion of PA into CDP-diacylglycerol. Fifth, CDP-diacylglycerol--glycerol-3-phosphate 3-phosphatidyltransferase synthesizes phosphatidylglycerophosphate (PGP). Sixth, phosphatidylglycerophosphatase and protein-tyrosine phosphatase dephosphorylates PGP to form phosphatidylglycerol (PG). Last, cardiolipin synthase catalyzes the synthesis of cardiolipin by transferring a phosphatidyl group from a second CDP-diacylglycerol to PG. It requires a divalent metal cation cofactor.

Reactions among these elements:
1. Dihydroxyacetone phosphate + NADH => Glycerol 3-phosphate + NAD; enzyme: Glycerol-3-phosphate dehydrogenase [NAD(+)], cytoplasmic (GPD1)
2. CDP-DG(15:0/15:0) + Glycerol 3-phosphate => PGP(15:0/15:0) + Cytidine monophosphate; enzyme: CDP-diacylglycerol--glycerol-3-phosphate 3-phosphatidyltransferase, mitochondrial

Proteins:
Glycerol-3-phosphate dehydrogenase [NAD(+)], cytoplasmic (GPD1, P21695); 1-Acyl-sn-glycerol-3-phosphate acyltransferase epsilon (AGPAT5, Q9NUQ2); Phosphatidate cytidylyltransferase 2 (CDS2, O95674); CDP-diacylglycerol--glycerol-3-phosphate 3-phosphatidyltransferase, mitochondrial (PGS1, Q32NB8); Phosphatidylglycerophosphatase and protein-tyrosine phosphatase 1 (PTPMT1, Q8WUK0); Cardiolipin synthase (CRLS1, Q9UJA2); Glycerol-3-phosphate acyltransferase

Genes in the diagram:
GPAM

Metabolites:
CDP-DG(15:0/15:0); Coenzyme A; Cytidine monophosphate; Cytidine triphosphate; Dihydroxyacetone phosphate; Glycerol 3-phosphate; Hydrogen Ion; LysoPA(15:0/0:0); NAD; NADH; Oleoyl-CoA; PA(15:0/15:0); PG(16:0/16:0); PGP(15:0/15:0); Phosphate; Pyrophosphate; Tetradecanoyl-CoA ; Water

References:
PMID 16678169, PMID 21173190, PMID 22409430, PMID 16460752, PMID 24549054, PMID 7772607, PMID 14702039, PMID 17974005